Peptidoglycan biosynthesis in Runella slithyformis DSM 19594
Subsystem of KBase model GCF_000218895.1, a genome-scale metabolic model of Runella slithyformis DSM 19594. It holds 5 reactions and 3 genes.
The model file names no subsystems; reactions are grouped by the subsystem or pathway that their identifiers have in BiGG, VMH, KEGG or MetaCyc, so a group may be only a fragment of its pathway.

- H2O + Bactoprenyl diphosphate => Phosphate + 2 H+ + Undecaprenylphosphate in the cytosol. Undecaprenyl-diphosphate phosphohydrolase (EC 3.6.1.27), encoded by RUNSL_RS23560. KEGG R05627.
- Undecaprenylphosphate + UDPMurAc(oyl-L-Ala-D-gamma-Glu-L-Lys-D-Ala-D-Ala) <=> UMP + MurAc(oyl-L-Ala-D-gamma-Glu-L-Lys-D-Ala-D-Ala)-diphospho- undecaprenol in the cytosol. UDPMurAc(oyl-L-Ala-D-gamma-Glu-L-Lys-D-Ala-D-Ala):undecaprenyl-phosphate phospho-N-acetylmuramoyl-pentapeptide-transferase (EC 2.7.8.13), encoded by RUNSL_RS08705. KEGG R05629.
- Undecaprenylphosphate + UDP-N-acetylmuramoyl-L-alanyl-D-glutamyl-6-carboxy-L-lysyl-D-alanyl- D-alanine <=> UMP + Undecaprenyl-diphospho-N-acetylmuramoyl-L-alanyl-D-glutamyl-meso-2-6-diaminopimeloyl-D-alanyl-D-alanine in the cytosol. UDP-N-acetylmuramoyl-L-alanyl-gamma-D-glutamyl-meso-2,6-diaminopimeloyl-D-alanyl-D-alanine:undecaprenyl-phosphate phospho-N-acetylmuramoyl-pentapeptide-transferase (EC 2.7.8.13), encoded by RUNSL_RS08705. KEGG R05630.
- UDP-N-acetylglucosamine + Undecaprenyl-diphospho-N-acetylmuramoyl-L-alanyl-D-glutamyl-meso-2-6-diaminopimeloyl-D-alanyl-D-alanine <=> UDP + Undecaprenyl-diphospho-N-acetylmuramoyl--N-acetylglucosamine-L-ala-D-glu-meso-2-6-diaminopimeloyl-D-ala-D-ala in the cytosol. UDP-N-acetyl-D-glucosamine:undecaprenyl-diphospho-N-acetylmuramoyl-L-alanyl-gamma-D-glutamyl-meso-2,6-diaminopimeloyl-D-alanyl-D-alanine 4-beta-N-acetylglucosaminlytransferase (EC 2.4.1.227), encoded by RUNSL_RS08770. KEGG R05032.
- UDP-N-acetylglucosamine + MurAc(oyl-L-Ala-D-gamma-Glu-L-Lys-D-Ala-D-Ala)-diphospho- undecaprenol <=> UDP + Undecaprenyl-diphospho-N-acetylmuramoyl-(N-acetylglucosamine)-L-alanyl-gamma-D-glutamyl-L-lysyl-D-alanyl-D-alanine in the cytosol. UDP-N-acetyl-D-glucosamine:N-acetyl-alpha-D-muramyl(oyl-L-Ala-gamma-D-Glu-L-Lys-D-Ala-D-Ala)-diphosphoundecaprenol 4-beta-N-acetylglucosaminlytransferase (EC 2.4.1.227), encoded by RUNSL_RS08770. KEGG R05662.